iPSC_DA (opencobra/cobratoolbox): Aminoacyl-tRNA biosynthesis
Organism: Homo sapiens
20 reactions and 38 genes.

1. L-Tyrosine:tRNA (Tyr) Ligase (AMP-Forming) (HMR_5130)
   ATP + L-Tyrosine + tRNA(Tyr) => AMP + Diphosphate + L-Tyrosyl-tRNA(Tyr)  (cytosol)
   Genes: YARS1 or YARS2

2. L-Alanine:tRNA (Ala) Ligase (AMP-Forming) (HMR_5131)
   ATP + L-Alanine + tRNA(Ala) => AMP + Diphosphate + L-Alanyl-tRNA(Ala)  (cytosol)
   Genes: IGLL3P or AARS2

3. L-Arginine:tRNA (Arg) Ligase (AMP-Forming) (HMR_5132)
   ATP + L-Arginine + tRNA(Arg) => AMP + Diphosphate + L-Arginyl-tRNA(Arg)  (cytosol)
   Genes: RARS1 or RARS2

4. L-Asparagine:tRNA (Asn) Ligase (AMP-Forming) (HMR_5133)
   ATP + L-Asparagine + tRNA(Asn) => AMP + Diphosphate + L-Asparaginyl-tRNA(Asn)  (cytosol)
   Genes: NARS1 or NARS2

5. L-Aspartate:tRNA (Asp) Ligase (AMP-Forming) (HMR_5134)
   ATP + L-Aspartate + tRNA(Asp) => AMP + Diphosphate + L-Aspartyl-tRNA(Asp)  (cytosol)
   Genes: DARS1 or DARS2

6. L-Cysteine:tRNA (Cys) Ligase (AMP-Forming) (HMR_5135)
   ATP + L-Cysteine + tRNA(Cys) => AMP + Diphosphate + L-Cysteinyl-tRNA(Cys)  (cytosol)
   Genes: CARS1 or CARS2

7. L-Glutamine:tRNA (Gln) Ligase (AMP-Forming) (HMR_5136)
   ATP + L-Glutamine + tRNA(Gln) => AMP + Diphosphate + Glutaminyl-tRNA  (cytosol)
   Genes: QARS1

8. L-Glutamate:tRNA (Glu) Ligase (AMP-Forming) (HMR_5137)
   ATP + L-Glutamate + tRNA(Glu) => AMP + Diphosphate + L-Glutamyl-tRNA(Glu)  (cytosol)
   Genes: EARS2 or EPRS1

9. Glycine:tRNA (Gly) Ligase (AMP-Forming) (HMR_5138)
   ATP + Glycine + tRNA(Gly) => AMP + Diphosphate + Glycyl-tRNA(Gly)  (cytosol)
   Genes: GARS1

10. L-Histidine:tRNA (His) Ligase (AMP-Forming) (HMR_5139)
   ATP + L-Histidine + tRNA(His) => AMP + Diphosphate + L-Histidyl-tRNA(His)  (cytosol)
   Genes: HARS2 or HARS1

11. L-Isoleucine:tRNA (Ile) Ligase (AMP-Forming) (HMR_5140)
   ATP + L-Isoleucine + tRNA(Ile) => AMP + Diphosphate + L-Isoleucyl-tRNA(Ile)  (cytosol)
   Genes: IARS2 or IARS1

12. L-Leucine:tRNA (Leu) Ligase (AMP-Forming) (HMR_5141)
   ATP + L-Leucine + tRNA(Leu) => AMP + Diphosphate + L-Leucyl-tRNA(Leu)  (cytosol)
   Genes: LARS2 or LARS1

13. L-Lysine:tRNAlys Ligase (AMP-Forming) (HMR_5142)
   ATP + L-Lysine + tRNA(Lys) => AMP + Diphosphate + L-Lysyl-tRNA(Lys)  (cytosol)
   Genes: KARS1

14. L-Methionine:tRNAmet Ligase (AMP-Forming) (HMR_5143)
   ATP + L-Methionine + tRNA(Met) => AMP + Diphosphate + L-Methionyl-tRNA(Met)  (cytosol)
   Genes: MARS1 or MARS2

15. L-Phenylalanine:tRNA (Ala) Ligase (AMP-Forming) (HMR_5145)
   ATP + L-Phenylalanine + tRNA(Phe) => AMP + Diphosphate + L-Phenylalanyl-tRNA(Phe)  (cytosol)
   Genes: FARSB or FARS2 or FARSA

16. L-Proline:tRNA (Pro) Ligase (AMP-Forming) (HMR_5146)
   ATP + L-Proline + tRNA(Pro) => AMP + Diphosphate + L-Prolyl-tRNA(Pro)  (cytosol)
   Genes: EPRS1 or PARS2

17. L-Serine:tRNA (Ser) Ligase (AMP-Forming) (HMR_5147)
   ATP + L-Serine + tRNA(Ser) => AMP + Diphosphate + L-Seryl-tRNA(Ser)  (cytosol)
   Genes: SARS1 or SARS2

18. L-Threonine:tRNA (Thr) Ligase (AMP-Forming) (HMR_5148)
   ATP + L-Threonine + tRNA(Thr) => AMP + Diphosphate + L-Threonyl-tRNA(Thr)  (cytosol)
   Genes: TARS1 or TARS2 or TARS3

19. L-Tryptophan -tRNA (Trp) Ligase (AMP-Forming) (HMR_5149)
   ATP + L-Tryptophan + tRNA(Trp) => AMP + Diphosphate + L-Tryptophanyl-tRNA(Trp)  (cytosol)
   Genes: WARS2 or WARS1

20. L-Valine:tRNAval Ligase (AMP-Forming) (HMR_5150)
   ATP + L-Valine + tRNA(Val) => AMP + Diphosphate + L-Valyl-tRNA(Val)  (cytosol)
   Genes: VARS2 or VARS1